D-Amino acid metabolism - Streptomyces sp. 11-1-2
KEGG pathway strq00470
Organism: Streptomyces sp. 11-1-2 (Prokaryotes > Bacteria > Actinomycetota > Streptomyces)
Genes are placed on KEGG's reference pathway by orthology. The organism may not use every step.
Only part of this genome's gene assignments is listed here.
Class: Metabolism > Metabolism of other amino acids

Reactions:
cis-4-Hydroxy-D-proline => 1-Pyrroline-4-hydroxy-2-carboxylate. cis-4-Hydroxy-D-proline + Acceptor <=> 1-Pyrroline-4-hydroxy-2-carboxylate + Reduced acceptor (R11428, EC 1.5.99.-). Catalysed by D-hydroxyproline dehydrogenase subunit beta: CGL27_10640.
D-Arginine => D-Ornithine. D-Arginine + H2O <=> D-Ornithine + Urea (R02458, EC 3.5.3.10). Catalysed by guanidinobutyrase / D-arginase: speB (CGL27_04550), speB (CGL27_46430).
L-Alanine <=> D-Alanine (R00401, EC 5.1.1.1). Catalysed by alanine racemase: alr (CGL27_27700).
L-Glutamate <=> D-Glutamate (R00260, EC 5.1.1.3). Catalysed by glutamate racemase: CGL27_43775.
LL-2,6-Diaminoheptanedioate <=> meso-2,6-Diaminoheptanedioate (R02735, EC 5.1.1.7). Catalysed by diaminopimelate epimerase: CGL27_11170.
meso-2,6-Diaminoheptanedioate => L-Lysine. meso-2,6-Diaminoheptanedioate <=> L-Lysine + CO2 (R00451, EC 4.1.1.20). Catalysed by diaminopimelate decarboxylase: lysA (CGL27_31575).
